Pathway: Biosynthesis of nucleotide sugars - Candidatus Chlamydia sanziniae
KEGG pathway csaz01250
Organism: Candidatus Chlamydia sanziniae (Prokaryotes > Bacteria > Chlamydiota > Chlamydia)
Projected from a reference pathway through KEGG orthologs, so not all of it need apply to this organism.
Class: Pathway map

UDP-GlcNAc biosynthesis, prokaryotes, Fru-6P => UDP-GlcNAc (module M00909, complete in this genome)
(1) D-Fructose 6-phosphate => D-Glucosamine 6-phosphate. L-Glutamine + D-Fructose 6-phosphate <=> L-Glutamate + D-Glucosamine 6-phosphate (R00768, EC 2.6.1.16). Catalysed by glutamine---fructose-6-phosphate transaminase (isomerizing): Cs308_0592.
(2) D-Glucosamine 6-phosphate => alpha-D-Glucosamine 1-phosphate. alpha-D-Glucosamine 1-phosphate <=> D-Glucosamine 6-phosphate (R02060, EC 5.4.2.10). Catalysed by phosphoglucosamine mutase: Cs308_0591.
(3) alpha-D-Glucosamine 1-phosphate => N-Acetyl-alpha-D-glucosamine 1-phosphate. Acetyl-CoA + alpha-D-Glucosamine 1-phosphate <=> CoA + N-Acetyl-alpha-D-glucosamine 1-phosphate (R05332, EC 2.3.1.157). Catalysed by glucosamine-1-phosphate N-acetyltransferase: Cs308_0381.
(4) N-Acetyl-alpha-D-glucosamine 1-phosphate => UDP-N-acetyl-alpha-D-glucosamine. UTP + N-Acetyl-alpha-D-glucosamine 1-phosphate <=> Diphosphate + UDP-N-acetyl-alpha-D-glucosamine (R00416, EC 2.7.7.23). Catalysed by UDP-N-acetylglucosamine/UDP-N-acetylgalactosamine diphosphorylase: Cs308_0481.

UDP-MurNAc biosynthesis, Fru-6P => UDP-MurNAc (module M00995, partly present)
(1) D-Fructose 6-phosphate => D-Glucosamine 6-phosphate. Reaction R00768 (Cs308_0592), as in step 1 of module M00909.
(2) D-Glucosamine 6-phosphate => alpha-D-Glucosamine 1-phosphate. Reaction R02060 (Cs308_0591), as in step 2 of module M00909.
(3) alpha-D-Glucosamine 1-phosphate => N-Acetyl-alpha-D-glucosamine 1-phosphate. Reaction R05332 (Cs308_0381), as in step 3 of module M00909.
(4) N-Acetyl-alpha-D-glucosamine 1-phosphate => UDP-N-acetyl-alpha-D-glucosamine. Reaction R00416 (Cs308_0481), as in step 4 of module M00909.
(5) UDP-N-acetyl-alpha-D-glucosamine => UDP-N-acetyl-3-(1-carboxyvinyl)-D-glucosamine. Phosphoenolpyruvate + UDP-N-acetyl-alpha-D-glucosamine <=> UDP-N-acetyl-3-(1-carboxyvinyl)-D-glucosamine + Orthophosphate (R00660, EC 2.5.1.7). Catalysed by UDP-N-acetylglucosamine 1-carboxyvinyltransferase: Cs308_0198.
(6) UDP-N-acetyl-3-(1-carboxyvinyl)-D-glucosamine => UDP-N-acetylmuramate. UDP-N-acetylmuramate + NAD+ <=> UDP-N-acetyl-3-(1-carboxyvinyl)-D-glucosamine + NADH + H+ (R03191, EC 1.3.1.98). Catalysed by UDP-N-acetylmuramate dehydrogenase: Cs308_0607. Alternatively: UDP-N-acetylmuramate + NADP+ <=> UDP-N-acetyl-3-(1-carboxyvinyl)-D-glucosamine + NADPH + H+ (R03192, EC 1.3.1.98). Catalysed by UDP-N-acetylmuramate dehydrogenase: Cs308_0607.

CMP-KDO biosynthesis, ribulose-5P => CMP-KDO (module M00063, partly present)
(1) D-Ribulose 5-phosphate => D-Arabinose 5-phosphate. D-Arabinose 5-phosphate <=> D-Ribulose 5-phosphate (R01530, EC 5.3.1.13). Catalysed by arabinose-5-phosphate isomerase: Cs308_0150.
(2) D-Arabinose 5-phosphate => 3-Deoxy-D-manno-octulosonate 8-phosphate. 3-Deoxy-D-manno-octulosonate 8-phosphate + Orthophosphate <=> Phosphoenolpyruvate + D-Arabinose 5-phosphate + H2O (R03254, EC 2.5.1.55). Catalysed by 2-dehydro-3-deoxyphosphooctonate aldolase (KDO 8-P synthase): Cs308_0356.
(3) 3-Deoxy-D-manno-octulosonate 8-phosphate => 3-Deoxy-D-manno-octulosonate. Reaction R03350. No gene is listed for this step.
(4) 3-Deoxy-D-manno-octulosonate => CMP-3-deoxy-D-manno-octulosonate. CTP + 3-Deoxy-D-manno-octulosonate <=> Diphosphate + CMP-3-deoxy-D-manno-octulosonate (R03351, EC 2.7.7.38). Catalysed by 3-deoxy-manno-octulosonate cytidylyltransferase (CMP-KDO synthetase): Cs308_0818.

Further reactions
D-Mannose 6-phosphate <=> D-Mannose 1-phosphate (R01818, EC 5.4.2.8). Catalysed by phosphomannomutase: Cs308_0007.
N-Acetyl-alpha-D-galactosamine 1-phosphate => UDP-N-acetyl-D-galactosamine. UTP + N-Acetyl-alpha-D-galactosamine 1-phosphate <=> Diphosphate + UDP-N-acetyl-D-galactosamine (R10183, EC 2.7.7.83). Catalysed by UDP-N-acetylglucosamine/UDP-N-acetylgalactosamine diphosphorylase: Cs308_0481.
D-Glucose 1-phosphate => ADP-glucose. ATP + D-Glucose 1-phosphate <=> Diphosphate + ADP-glucose (R00948, EC 2.7.7.27). Catalysed by glucose-1-phosphate adenylyltransferase: Cs308_0235.
alpha-D-Glucose 6-phosphate <=> D-Fructose 6-phosphate (R13199, EC 5.3.1.9). Catalysed by glucose-6-phosphate isomerase: Cs308_0648.

Modules complete in this genome
UDP-GlcNAc biosynthesis, prokaryotes, Fru-6P => UDP-GlcNAc (M00909)
